AGORA2 Escherichia coli KTE91: Heme synthesis
Organism: Escherichia coli KTE91
9 reactions and 10 genes.

1. Ferrochelatase, Cytosol (FCLTc)
   Fe2+ + Protoporphyrin → 2 H+ + Protoheme  (cytosol)
   Genes: A1WA_RS21020
   MetaNetX MNXR70157

2. Heme O synthase (HEMEOS), EC 2.5.1.-
   Farnesyl diphosphate + H2O + Protoheme → Heme O + Diphosphate  (cytosol)
   Genes: A1WA_RS21250
   MetaNetX MNXR83103

3. glutamate-1-semialdehyde aminotransferase (G1SAT), EC 5.4.3.8
   L-Glutamate 1-semialdehyde ⇌ 5-Amino-4-oxopentanoate  (cytosol)
   Genes: A1WA_RS00235
   MetaNetX MNXR2422

4. Porphobilinogen Synthase (PPBNGS), EC 4.2.1.24
   2 5-Amino-4-oxopentanoate → 2 H2O + H+ + Porphobilinogen  (cytosol)
   Genes: A1WA_RS21530
   Rhea 24067; KEGG R00036; MetaNetX MNXR103095

5. Hydroxymethylbilane Synthase (HMBS), EC 2.5.1.61, 4.3.1.8
   H2O + 4 Porphobilinogen → Hydroxymethylbilane + 4 Ammonium  (cytosol)
   Genes: A1WA_RS03935
   Rhea 13188; KEGG R00084; MetaNetX MNXR100658

6. Uroporphyrinogen-Iii Synthase (UPP3S), EC 4.2.1.75
   Hydroxymethylbilane → H2O + Uroporphyrinogen III  (cytosol)
   Genes: A1WA_RS03940 or (WP_001275873.1 or A1WA_RS21685)
   KEGG R03165; MetaNetX MNXR105139

7. Uroporphyrinogen Decarboxylase (Uroporphyrinogen Iii) (UPPDC1), EC 4.1.1.37
   4 H+ + Uroporphyrinogen III → 4 CO2 + Coproporphyrinogen III  (cytosol)
   Genes: A1WA_RS02940
   KEGG R03197; MetaNetX MNXR105140

8. Coproporphyrinogen Oxidase (O2 Required) (CPPPGO), EC 1.3.3.3
   Coproporphyrinogen III + 2 H+ + O2 → 2 CO2 + 2 H2O + Protoporphyrinogen IX  (cytosol)
   Genes: A1WA_RS10895
   Rhea 18260; KEGG R03220; MetaNetX MNXR96880

9. uroporphyrinogen decarboxylase (uroporphyrinogen I) (UPPDC2b), EC 4.1.1.37
   UroporphyrinogenI + 4 H+ → 4 CO2 + Coproporphyrinogen I  (cytosol)
   Genes: A1WA_RS02940
   MetaNetX MNXR5289

Genes: A1WA_RS10895, A1WA_RS21020, A1WA_RS00235, A1WA_RS21250, A1WA_RS03935, A1WA_RS21530, A1WA_RS03940, WP_001275873.1, A1WA_RS21685, A1WA_RS02940